Vitamin B6 metabolism in Bifidobacterium animalis subsp lactis HN019
Subsystem of AGORA2 Bifidobacterium animalis subsp lactis HN019, a genome-scale metabolic model of Bifidobacterium animalis subsp lactis HN019, version 2.01. It holds 6 reactions and 9 genes.

1. Pyridoxine biosynthesis glutamine amidotransferase (PLPS), EC 2.4.2.-
   Glyceraldehyde 3-phosphate + L-glutamine + D-ribulose 5-phosphate(2-) => L-glutamate + 3 Water + proton + hydrogenphosphate + Pyridoxal 5-phosphate  (cytosol)
   Genes: BIFLAC_RS04275 or BIFLAC_RS04270
   MetaNetX MNXR79873

2. O-Phospho-4-hydroxy-L-threonine:2-oxoglutarate aminotransferase (OHPBAT), EC 2.6.1.52
   L-glutamate + 2-Oxo-3-hydroxy-4-phosphobutanoate <=> 2-Oxoglutarate + O-Phospho-4-hydroxy-L-threonine  (cytosol)
   Genes: 486409.3.679.peg
   MetaNetX MNXR32039

3. 4-Hydroxy-L-threonine synthase (4HTHRS), EC 4.2.3.1
   Water + O-Phospho-4-hydroxy-L-threonine => 4-Hydroxy-L-threonine + hydrogenphosphate  (cytosol)
   Genes: BIFLAC_RS01945 or WP_004218056.1
   MetaNetX MNXR239

4. Pyridoxamine Kinase (PYDAMK), EC 2.7.1.35
   ATP + Pyridoxamine => ADP + proton + Pyridoxamine 5-phosphate  (cytosol)
   Genes: BIFLAC_RS00335 or (BIFLAC_RS07345 or WP_004219201.1)
   Rhea 25107; KEGG R02493; MetaNetX MNXR103357

5. Pyridoxal Kinase (PYDXK), EC 2.7.1.35
   ATP + Pyridoxal => ADP + proton + Pyridoxal 5-phosphate  (cytosol)
   Genes: 486409.3.65_11.peg
   Rhea 10227; KEGG R00174; MetaNetX MNXR103361

6. Pyridoxine Kinase (PYDXNK), EC 2.7.1.35
   ATP + Pyridoxine => ADP + proton + Pyridoxine 5-phosphate  (cytosol)
   Genes: BIFLAC_RS00335 or (BIFLAC_RS07345 or WP_004219201.1)
   Rhea 25111; KEGG R01909; MetaNetX MNXR103362